Beta-alanine metabolism in Saccharomyces cerevisiae S288C
Subsystem of The Consensus Genome-Scale Metabolic Model of Yeast (hongzhonglu/digital_cell_course), a genome-scale metabolic model of Saccharomyces cerevisiae S288C. It holds 4 reactions and 3 genes.

1. aldehyde dehydrogenase (3-aminopropanal, NAD) (r_0172), EC 1.2.1.3
   3-aminopropanal + H2O + NAD => beta-alanine + 2 H+ + NADH  (cytoplasm)
   Genes: HFD1 or ALD3 or ALD2
   Evidence: PMID 12586697

2. beta-alanine:2-oxoglutarate aminotransferase (r_4572), EC 2.6.1.19, 2.6.1.55
   2-oxoglutarate + beta-alanine <=> L-glutamate + 3-oxopropanoate  (cytoplasm)
   Note: metabolites observed in metabolomics data (PR #156)

3. 3-Oxopropanoate:NAD+ oxidoreductase (decarboxylating, CoA-acetylating) (r_4573), EC 1.2.1.-, 1.2.1.18, 1.2.1.27
   CoA + NAD + 3-oxopropanoate => acetyl-CoA + CO2 + NADH  (cytoplasm)
   Note: metabolites observed in metabolomics data (PR #156)

4. 3-Oxopropanoate:NADP+ oxidoreductase (decarboxylating, CoA-acetylating) (r_4574), EC 1.2.1.-, 1.2.1.18
   CoA + NADP(+) + 3-oxopropanoate => acetyl-CoA + CO2 + NADPH  (cytoplasm)
   Note: metabolites observed in metabolomics data (PR #156)